Cyanoamino acid metabolism in Salmonella enterica subsp. enterica serovar Heidelberg str. B182
Subsystem of Path2Models BMID000000142085, a genome-scale metabolic model of Salmonella enterica subsp. enterica serovar Heidelberg str. B182. It holds 10 reactions and 16 genes.
The model assigns no subsystems; reactions are grouped by the KEGG pathway of their KEGG reaction, so a group may be only a fragment of its pathway. Arrows are two-way because the pipeline did not curate directions.

1. 5,10-Methylenetetrahydrofolate:glycine hydroxymethyltransferase, EC 2.1.2.1
   (6R)-5,10-methylenetetrahydrofolate + H2O + glycine <=> L-serine + (6S)-5,6,7,8-tetrahydrofolate  (intracellular)
   Genes: SU5_03152 or SU5_03556 or MetaCyc_GH9O_373_MONOMER or MetaCyc_GH9O_2587_MONOMER

2. (5-Glutamyl)-peptide:amino-acid 5-glutamyltransferase, EC 2.3.2.2
   H2O + gamma-Glutamyl-beta-cyanoalanine <=> H(+) + 3-cyano-L-alaninate + L-glutamate  (intracellular)
   Genes: SU5_04026

3. gamma-Glutamyl-beta-aminopropiononitrile amidohydrolase, EC 2.3.2.2
   H2O + gamma-glutamyl-beta-aminopropiononitrile <=> β-aminopropionitrile + L-glutamate  (intracellular)
   Genes: SU5_04026

4. RXN-5341.c, EC 3.2.1.21
   H2O + linamarin <=> beta-D-glucose + 2-hydroxy-2-methylpropanenitrile  (intracellular)
   Genes: SU5_02759

5. RXN-9674.c, EC 3.2.1.21
   beta-D-glucose + (2R)-2-hydroxy-2-methylbutanenitrile <=> lotaustralin + H2O  (intracellular)
   Genes: SU5_02759

6. RXN-9588.c, EC 3.2.1.-, 3.2.1.21
   H2O + dhurrin <=> beta-D-glucose + (S)-4-hydroxymandelonitrile  (intracellular)
   Genes: SU5_02759

7. amygdalin beta-glucosidase, EC 3.2.1.117, 3.2.1.21
   H2O + (R)-amygdalin <=> (R)-prunasin + D-glucopyranose  (intracellular)
   Genes: SU5_02759

8. (R)-Prunasin beta-D-glucohydrolase, EC 3.2.1.118, 3.2.1.21
   H2O + (R)-prunasin <=> mandelonitrile + D-glucopyranose  (intracellular)
   Genes: SU5_02759

9. L-aspartate:ammonia ligase (AMP-forming), EC 6.3.1.1, 6.3.5.4
   H(+) + diphosphate(3-) + AMP + L-asparagine zwitterion <=> NH4(+) + ATP + L-aspartate(1-)  (intracellular)
   Genes: SU5_03 or SU5_01364 or SU5_01913 or SU5_03605 or SU5_04072 or MetaCyc_GH9O_2859_MONOMER or MetaCyc_GH9O_4811_MONOMER

10. L-Asparagine amidohydrolase, EC 3.5.1.1, 3.5.1.38, 3.5.5.4
   NH4(+) + L-aspartate(1-) <=> L-asparagine zwitterion + H2O  (intracellular)
   Genes: SU5_01913 or SU5_03605 or SU5_04072 or SU5_01364 or SU5_03 or MetaCyc_GH9O_2047_MONOMER or MetaCyc_GH9O_2647_MONOMER or MetaCyc_GH9O_3861_MONOMER